Murein Recycling in an organism or community that the file does not name
Subsystem of SRR9274745.asm1 (Gibbons-Lab/2021_microbiome_course_data), a genome-scale metabolic model of an organism or community that the file does not name. It holds 13 reactions and 8 genes.
The model file names no subsystems; reactions are grouped by the subsystem or pathway that their identifiers have in BiGG, VMH, KEGG or MetaCyc, so a group may be only a fragment of its pathway.

1. N-acetylglucosamine kinase, EC 2.7.1.59
   N-Acetyl-D-glucosamine + ATP => N-Acetyl-D-glucosamine 6-phosphate + ADP + H+  (cytosol)

2. D-alanine-D-alanine dipeptidase, EC 3.4.13.22
   D-Alanyl-D-alanine + H2O => 2 D-Alanine  (cytosol)
   Genes: k141_58_83

3. L-alanyl-gamma-L-glutamate peptidase, EC 3.4.13.18
   L-alanine-L-glutamate + H2O => L-Alanine + L-Glutamate  (cytosol)

4. Murein D,D-endopeptidase (murein3px4p) (periplasm)
   H2O + Two disacharide linked murein units, tripeptide crosslinked tetrapeptide (A2pm->D-ala) (middle of chain) => Two linked disacharide tetrapeptide and tripeptide murein units (uncrosslinked, middle of chain)  (periplasm)

5. Murein lytic transglycosylase (murein4p3p) (periplasm)
   Two linked disacharide tetrapeptide and tripeptide murein units (uncrosslinked, middle of chain) => N-Acetyl-D-glucosamine(anhydrous)N-Acetylmuramyl-tripeptide + N-Acetyl-D-glucosamine(anhydrous)N-Acetylmuramyl-tetrapeptide  (periplasm)

6. N-Acetyl-D-glucosamine(anhydrous)N-Acetylmuramyl-tripeptide amidase (periplasm)
   N-Acetyl-D-glucosamine(anhydrous)N-Acetylmuramyl-tripeptide + H2O => L-alanine-D-glutamate-meso-2,6-diaminoheptanedioate + N-Acetyl-D-glucosamine(anhydrous)N-Acetylmuramic acid  (periplasm)

7. Tripeptide (LalaDgluMdap) transport via ABC system (periplasm)
   L-alanine-D-glutamate-meso-2,6-diaminoheptanedioate [periplasm] + ATP [cytosol] + H2O [cytosol] => L-alanine-D-glutamate-meso-2,6-diaminoheptanedioate [cytosol] + ADP [cytosol] + H+ [cytosol] + Phosphate [cytosol]
   Genes: k141_41_42 or (k141_41_42 and k141_66_167) or (k141_12_73 and k141_41_42 and k141_55_17) or (k141_41_42 and k141_55_17 and k141_66_167) or (k141_41_42 and k141_66_167 and k141_66_168) or (k141_55_17 and k141_66_164 and k141_66_167)

8. UDP-N-acetylmuramate:L-alanyl-gamma-D-glutamyl-meso-diaminopimelate ligase
   L-alanine-D-glutamate-meso-2,6-diaminoheptanedioate + ATP + UDP-N-acetylmuramate => ADP + H+ + Phosphate + UDP-N-acetylmuramoyl-L-alanyl-D-gamma-glutamyl-meso-2,6-diaminopimelate  (cytosol)
   Genes: k141_39_34

9. N-Acetyl-D-glucosamine(anhydrous)N-Acetylmuramyl-tetrapeptide amidase (periplasm)
   N-Acetyl-D-glucosamine(anhydrous)N-Acetylmuramyl-tetrapeptide + H2O => L-alanine-D-glutamate-meso-2,6-diaminoheptanedioate-D-alanine + N-Acetyl-D-glucosamine(anhydrous)N-Acetylmuramic acid  (periplasm)

10. Tetrapeptide (LalaDgluMdapDala) transport via ABC system (periplasm)
   L-alanine-D-glutamate-meso-2,6-diaminoheptanedioate-D-alanine [periplasm] + ATP [cytosol] + H2O [cytosol] => L-alanine-D-glutamate-meso-2,6-diaminoheptanedioate-D-alanine [cytosol] + ADP [cytosol] + H+ [cytosol] + Phosphate [cytosol]
   Genes: k141_41_42 or (k141_41_42 and k141_66_167) or (k141_12_73 and k141_41_42 and k141_66_168) or (k141_41_42 and k141_66_167 and k141_66_168) or (k141_66_164 and k141_66_167 and k141_66_168)

11. UDP-N-acetylmuramate:L-alanyl-gamma-D-glutamyl-meso-diaminopimelate-D-alanine ligase
   L-alanine-D-glutamate-meso-2,6-diaminoheptanedioate-D-alanine + ATP + UDP-N-acetylmuramate => ADP + H+ + Phosphate + UDP-N-acetylmuramoyl-L-alanyl-D-gamma-glutamyl-meso-2,6-diaminopimelate-D-alanine  (cytosol)
   Genes: k141_39_34

12. UDP-N-acetylmuramoyl-L-alanyl-D-gamma-glutamyl-meso-2,6-diaminopimelate-D-alanine L,D-carboxypeptidase
   H2O + UDP-N-acetylmuramoyl-L-alanyl-D-gamma-glutamyl-meso-2,6-diaminopimelate-D-alanine => D-Alanine + UDP-N-acetylmuramoyl-L-alanyl-D-gamma-glutamyl-meso-2,6-diaminopimelate  (cytosol)

13. Murein L,D-endopeptidase (murein5px3p) (periplasm)
   H2O + Two disacharide linked murein units, pentapeptide corsslinked tripeptide (A2pm->A2pm) (middle of chain) => Two linked disacharide pentapeptide and tripeptide murein units (uncrosslinked, middle of chain)  (periplasm)

Genes: k141_41_42, k141_66_167, k141_12_73, k141_55_17, k141_66_168, k141_66_164, k141_58_83, k141_39_34